Cardiolipin Biosynthesis CL(18:1(11Z)/18:1(11Z)/22:5(7Z,10Z,13Z,16Z,19Z)/16:0) (SMP0028586, PW029463)

Organism: Homo sapiens
Category: Metabolite Pathway / Metabolic

Description
Cardiolipin (CL) is an important component of the inner mitochondrial membrane where it constitutes about 20% of the total lipid composition. It is essential for the optimal function of numerous enzymes that are involved in mitochondrial energy metabolism. (Wikipedia) Cardiolipin biosynthesis occurs mainly in the mitochondria, but there also exists an alternative synthesis route for CDP-diacylglycerol that takes place in the endoplasmic reticulum. This second route may supplement this pathway. All membrane-localized enzymes are coloured dark green in the image. First, dihydroxyacetone phosphate (or glycerone phosphate) from glycolysis is used by the cytosolic enzyme glycerol-3-phosphate dehydrogenase [NAD(+)] to synthesize sn-glycerol 3-phosphate. Second, the mitochondrial outer membrane enzyme glycerol-3-phosphate acyltransferase esterifies an acyl-group to the sn-1 position of sn-glycerol 3-phosphate to form 1-acyl-sn-glycerol 3-phosphate (lysophosphatidic acid or LPA). Third, the enzyme 1-acyl-sn-glycerol-3-phosphate acyltransferase converts LPA into phosphatidic acid (PA or 1,2-diacyl-sn-glycerol 3-phosphate) by esterifying an acyl-group to the sn-2 position of the glycerol backbone. PA is then transferred to the inner mitochondrial membrane to continue cardiolipin synthesis. Fourth, magnesium-dependent phosphatidate cytidylyltransferase catalyzes the conversion of PA into CDP-diacylglycerol. Fifth, CDP-diacylglycerol--glycerol-3-phosphate 3-phosphatidyltransferase synthesizes phosphatidylglycerophosphate (PGP). Sixth, phosphatidylglycerophosphatase and protein-tyrosine phosphatase dephosphorylates PGP to form phosphatidylglycerol (PG). Last, cardiolipin synthase catalyzes the synthesis of cardiolipin by transferring a phosphatidyl group from a second CDP-diacylglycerol to PG. It requires a divalent metal cation cofactor.

Proteins
Phosphatidate cytidylyltransferase 2 (CDS2, O95674); Cardiolipin synthase (CRLS1, Q9UJA2); CDP-diacylglycerol--glycerol-3-phosphate 3-phosphatidyltransferase, mitochondrial (PGS1, Q32NB8); Glycerol-3-phosphate acyltransferase 1, mitochondrial (GPAM, Q9HCL2); Glycerol-3-phosphate dehydrogenase [NAD(+)], cytoplasmic (GPD1, P21695); Phosphatidylglycerophosphatase and protein-tyrosine phosphatase 1 (PTPMT1, Q8WUK0); 1-acyl-sn-glycerol-3-phosphate acyltransferase epsilon (AGPAT5, Q9NUQ2)

Metabolites
CDP-DG(18:1(11Z)/18:1(11Z)); CDP-DG(22:5(7Z,10Z,13Z,16Z,19Z)/16:0); CL(18:1(11Z)/18:1(11Z)/22:5(7Z,10Z,13Z,16Z,19Z)/16:0); Coenzyme A; Cytidine monophosphate; Cytidine triphosphate; Dihydroxyacetone phosphate; Glycerol 3-phosphate; Hydrogen Ion; LPA(18:1(11Z)/0:0); NAD; NADH; PA(18:1(11Z)/18:1(11Z)); PG(18:1(11Z)/18:1(11Z)); PGP(18:1(11Z)/18:1(11Z)); Phosphate; Pyrophosphate; Water; cis-Vaccenoyl-CoA

Steps
1. NADH + Dihydroxyacetone phosphate + Hydrogen Ion => NAD + Glycerol 3-phosphate; catalysed by Glycerol-3-phosphate dehydrogenase [NAD(+)], cytoplasmic (GPD1)
2. Glycerol 3-phosphate + cis-Vaccenoyl-CoA => Coenzyme A + LPA(18:1(11Z)/0:0); catalysed by Glycerol-3-phosphate acyltransferase 1, mitochondrial (GPAM)
3. LPA(18:1(11Z)/0:0) + cis-Vaccenoyl-CoA => Coenzyme A + PA(18:1(11Z)/18:1(11Z)); catalysed by 1-acyl-sn-glycerol-3-phosphate acyltransferase epsilon (AGPAT5)
4. Cytidine triphosphate + PA(18:1(11Z)/18:1(11Z)) => Pyrophosphate + CDP-DG(18:1(11Z)/18:1(11Z)); catalysed by Phosphatidate cytidylyltransferase 2 (CDS2); EC 2.7.7.41
5. CDP-DG(18:1(11Z)/18:1(11Z)) + Glycerol 3-phosphate => Cytidine monophosphate + PGP(18:1(11Z)/18:1(11Z)); catalysed by CDP-diacylglycerol--glycerol-3-phosphate 3-phosphatidyltransferase, mitochondrial (PGS1); EC 2.7.8.5
6. Water + PGP(18:1(11Z)/18:1(11Z)) => Phosphate + PG(18:1(11Z)/18:1(11Z)); catalysed by Phosphatidylglycerophosphatase and protein-tyrosine phosphatase 1 (PTPMT1)
7. PG(18:1(11Z)/18:1(11Z)) + CDP-DG(22:5(7Z,10Z,13Z,16Z,19Z)/16:0) => Cytidine monophosphate + CL(18:1(11Z)/18:1(11Z)/22:5(7Z,10Z,13Z,16Z,19Z)/16:0); catalysed by Cardiolipin synthase (CRLS1)

Linked pathways
Glycolysis via Dihydroxyacetone phosphate

References
PMID 16678169, PMID 21173190, PMID 22409430, PMID 18238778, PMID 16460752, PMID 24549054, PMID 7772607, PMID 14702039, PMID 17974005